One subsystem of KG4_re.fbamodel (YunliEricHsieh/IMIC), a genome-scale metabolic model of an organism or community that the file does not name: 4 reactions and 2 genes.
The model file names no subsystems; reactions are grouped by the subsystem or pathway that their identifiers have in BiGG, VMH, KEGG or MetaCyc, so a group may be only a fragment of its pathway.

1. O2 transport via diffusion
   O2 [extracellular space] → O2 [cytosol]

2. hydrogen transport via diffusion (extracellular to periplasm)
   H2 [cytosol] ⇌ H2 [extracellular space]

3. L-proline transport via diffusion (extracellular to periplasm)
   L-Proline [cytosol] → L-Proline [extracellular space]
   Genes: gene-HLX46_RS10190

4. Potassium uptake, EC 1.A.1.-.-
   K+ [extracellular space] ⇌ K+ [cytosol]
   Genes: gene-HLX46_RS03335

Subsystem: Transport, Outer Membrane Porin